ethylene glycol biosynthesis (engineered) in an organism or community that the file does not name
Subsystem of filtered-Reactions.tbl (DriesClose/Validation-PaRMMoSaHN), a genome-scale metabolic model of an organism or community that the file does not name. It holds 5 reactions and 2 genes.

1. Ethanol:NADP+ oxidoreductase (rxn00536_c0), EC 1.1.1.2
   NADP + Ethanol <=> H+ + NADPH + Acetaldehyde  (cytosol)
   Genes: KMAKEL_02950

2. Glycerol:NADP+ oxidoreductase (rxn00765_c0), EC 1.1.1.2
   NADP + Glycerol <=> H+ + NADPH + D-Glyceraldehyde  (cytosol)
   Genes: KMAKEL_02950

3. D-Xylonate hydro-lyase (rxn01753_c0), EC 4.2.1.82
   D-Xylonate => H2O + 2-Dehydro-3-deoxy-D-xylonate  (cytosol)
   Genes: KMAKEL_18090

4. indole-3-ethanol:NADP+ oxidoreductase (rxn01939_c0), EC 1.1.1.2
   NADP + Tryptophol <=> H+ + NADPH + Indoleacetaldehyde  (cytosol)
   Genes: KMAKEL_02950

5. 6-Hydroxyhexanoate:NADP+ oxidoreductase (rxn03546_c0), EC 1.1.1.2
   NADP + 6-Hydroxyhexanoate <=> H+ + NADPH + 6-Oxohexanoate  (cytosol)
   Genes: KMAKEL_02950